One subsystem of Model Exported from COBRA Toolbox (hongzhonglu/yeast_GEM_multi_omics_analysis), a genome-scale metabolic model of Saccharomyces cerevisiae S288C: 10 reactions and 11 genes.

1. 1-pyrroline-5-carboxylate dehydrogenase
   1-pyrroline-5-carboxylate + 2 H2O + NAD => H+ + L-glutamate + NADH  (cytoplasm)
   Genes: PUT2
   Note: rxnDirection curated (PR #227)

2. alanine glyoxylate aminotransferase
   glyoxylate + L-alanine => L-glycine + pyruvate  (cytoplasm)
   Genes: AGX1

3. aspartate transaminase
   2-oxoglutarate + L-aspartate <=> L-glutamate + oxaloacetate  (cytoplasm)
   Genes: AAT2

4. glutamate decarboxylase
   H+ + L-glutamate => CO2 + gamma-aminobutyrate  (cytoplasm)
   Genes: GAD1

5. 4-aminobutyrate transaminase
   2-oxoglutarate + gamma-aminobutyrate => L-glutamate + succinic semialdehyde  (cytoplasm)
   Genes: UGA1

6. glutamine synthetase
   ammonium + ATP + L-glutamate => ADP + H+ + L-glutamine + phosphate  (cytoplasm)
   Genes: GLN1

7. asparagine synthase (glutamine-hydrolysing)
   ATP + H2O + L-aspartate + L-glutamine => AMP + diphosphate + H+ + L-asparagine + L-glutamate  (cytoplasm)
   Genes: ASN2 or ASN1

8. succinate-semialdehyde dehydrogenase (NADP)
   H2O + NADP(+) + succinic semialdehyde => 2 H+ + NADPH + succinate  (cytoplasm)
   Genes: UGA2

9. aspartate transaminase
   2-oxoglutarate + L-aspartate <=> L-glutamate + oxaloacetate  (cytoplasm)
   Genes: AAT2

10. glutamate dehydrogenase (NADP)
   2-oxoglutarate + ammonium + H+ + NADPH => H2O + L-glutamate + NADP(+)  (cytoplasm)
   Genes: GDH3 or GDH1

Subsystem: Alanine, aspartate and glutamate metabolism